Pantothenate and CoA biosynthesis in Ligilactobacillus pobuzihii
Subsystem of Lactobacillus pobuzihii strain NBRC 103219 (Tjmoutinho/Lactobacillus), a genome-scale metabolic model of Ligilactobacillus pobuzihii. It holds 10 reactions and 5 genes.
The model file names no subsystems; reactions are grouped by the subsystem or pathway that their identifiers have in BiGG, VMH, KEGG or MetaCyc, so a group may be only a fragment of its pathway.

reaction | equation | compartment | EC | gene rule | PMID
ATP:pantothenate 4'-phosphotransferase | ATP + PAN <=> ADP + H+ + 4-phosphopantothenate | cytosol | 2.7.1.33 | 449659_._4_._peg_._641 or 449659_._4_._peg_._641 | -
(R)-4'-Phosphopantothenate:L-cysteine ligase | CTP + L-Cysteine + 4-phosphopantothenate => PPi + CMP + 2 H+ + (R)-4'-Phosphopantothenoyl-L-cysteine | cytosol | 6.3.2.5 | 449659_._4_._peg_._48 | -
ATP:pantothenate 4'-phosphotransferase | ATP + N-Pantothenoylcysteine <=> ADP + H+ + (R)-4'-Phosphopantothenoyl-L-cysteine | cytosol | 2.7.1.33 | 449659_._4_._peg_._641 | -
N-[(R)-4'-Phosphopantothenoyl]-L-cysteine carboxy-lyase | H+ + (R)-4'-Phosphopantothenoyl-L-cysteine => CO2 + Phosphopantetheine | cytosol | 4.1.1.36 | 449659_._4_._peg_._48 and 449659_._4_._peg_._48 | -
ATP:pantetheine-4'-phosphate adenylyltransferase | ATP + Phosphopantetheine <=> PPi + Dephospho-CoA | cytosol | 2.7.7.3 | 449659_._4_._peg_._1293 | -
ATP:dephospho-CoA 3'-phosphotransferase | ATP + Dephospho-CoA => ADP + CoA + H+ | cytosol | 2.7.1.24 | 449659_._4_._peg_._1943 | -
ATP:pantothenate 4'-phosphotransferase | ATP + Pantetheine <=> ADP + H+ + Phosphopantetheine | cytosol | 2.7.1.33, 2.7.1.34 | 449659_._4_._peg_._641 | -
(R)-4'-Phosphopantothenate:L-cysteine ligase | ATP + L-Cysteine + 4-phosphopantothenate => PPi + AMP + 2 H+ + (R)-4'-Phosphopantothenoyl-L-cysteine | cytosol | 6.3.2.5, 6.3.2.51 | 449659_._4_._peg_._48 | -
(R)-Pantoate:NADP+ 2-oxidoreductase | NADP + Pantoate <=> NADPH + H+ + 2-Dehydropantoate | cytosol | 1.1.1.169 | 449659_._4_._peg_._1673 or 449659_._4_._peg_._1673 | -
CoA:apo-[acyl-carrier-protein] pantetheinephosphotransferase | CoA + apo-ACP => Adenosine 3-5-bisphosphate + ACP | cytosol | 2.7.8.-, 2.7.8.7 | - | -

Genes: 449659_._4_._peg_._48, 449659_._4_._peg_._1943, 449659_._4_._peg_._1293, 449659_._4_._peg_._641, 449659_._4_._peg_._1673